# De Novo Triacylglycerol Biosynthesis TG(15:0/20:3(8Z,11Z,14Z)/22:0) (SMP0073784, PW074800)

Organism: Bos taurus
Category: Metabolic

## Reactions and transport
1. NADH + Dihydroxyacetone phosphate + Hydrogen Ion => NAD + Glycerol 3-phosphate; catalyst: Glycerol-3-phosphate dehydrogenase [NAD(+)], cytoplasmic (GPD1)
2. Pentadecanoyl-CoA + Glycerol 3-phosphate => Coenzyme A + LPA(15:0/0:0); catalyst: Dihydroxyacetone phosphate acyltransferase (GNPAT)
3. Transport: LPA(15:0/0:0) [Mitochondrial Outer Membrane] => LPA(15:0/0:0) [Endoplasmic Reticulum Membrane]
4. Dihomo-gamma-Linolenoyl-CoA + LPA(15:0/0:0) => Coenzyme A + PA(15:0/20:3(8Z,11Z,14Z)); catalyst: 1-acyl-sn-glycerol-3-phosphate acyltransferase alpha (AGPAT1)
5. PA(15:0/20:3(8Z,11Z,14Z)) + Water => DG(15:0/20:3(8Z,11Z,14Z)/0:0) + Phosphate; catalyst: Lipin 1 (LPIN1)
6. DG(15:0/20:3(8Z,11Z,14Z)/0:0) + Docosanoyl-CoA => Coenzyme A + TG(15:0/20:3(8Z,11Z,14Z)/22:0); catalyst: Diacylglycerol O-acyltransferase 1 (DGAT1)

## Linked pathways
Glycolysis via Dihydroxyacetone phosphate

## Proteins
Glycerol-3-phosphate dehydrogenase [NAD(+)], cytoplasmic (GPD1, Q5EA88); Dihydroxyacetone phosphate acyltransferase (GNPAT, A4IF87); Lipin 1 (LPIN1, E1BPE8); Diacylglycerol O-acyltransferase 1 (DGAT1, Q8MK44); 1-acyl-sn-glycerol-3-phosphate acyltransferase alpha (AGPAT1, Q95JH2)

## Metabolites
Coenzyme A; DG(15:0/20:3(8Z,11Z,14Z)/0:0); Dihomo-gamma-Linolenoyl-CoA; Dihydroxyacetone phosphate; Docosanoyl-CoA; Glycerol 3-phosphate; Hydrogen Ion; LPA(15:0/0:0); NAD; NADH; PA(15:0/20:3(8Z,11Z,14Z)); Pentadecanoyl-CoA; Phosphate; TG(15:0/20:3(8Z,11Z,14Z)/22:0); Water

## Description
A triglyceride (TG, triacylglycerol, TAG, or triacylglyceride) is an ester derived from glycerol and three fatty acids. Triglycerides are the main constituents of body fat in humans and other animals, as well as vegetable fat. They are also present in the blood to enable the bidirectional transference of adipose fat and blood glucose from the liver, and are a major component of human skin oils (Wikipedia). De novo biosynthesis of triglycerides is also known as the phosphatidic acid pathway, and it is mainly associated with the liver and adipose tissue. All membrane-localized enzymes are coloured dark green in the image. First, dihydroxyacetone phosphate (or glycerone phosphate) from glycolysis is used by the cytosolic enzyme glycerol-3-phosphate dehydrogenase [NAD(+)] to synthesize sn-glycerol 3-phosphate. Second, the mitochondrial outer membrane enzyme glycerol-3-phosphate acyltransferase esterifies an acyl-group to the sn-1 position of sn-glycerol 3-phosphate to form 1-acyl-sn-glycerol 3-phosphate (lysophosphatidic acid or LPA). The next three steps are localized to the endoplasmic reticulum membrane. The enzyme 1-acyl-sn-glycerol-3-phosphate acyltransferase converts LPA into phosphatidic acid (1,2-diacyl-sn-glycerol 3-phosphate) by esterifying an acyl-group to the sn-2 position of the glycerol backbone. Next, magnesium-dependent phosphatidate phosphatase catalyzes the conversion of phosphatidic acid into diacylglycerol. Last, the enzyme diacylglycerol O-acyltransferase synthesizes triacylglycerol from diacylglycerol and a fatty acyl-CoA.